A KEGG organism pathway
Organism: Thermodesulfovibrio autotrophicus (Prokaryotes > Bacteria > Nitrospirota > Thermodesulfovibrio) (part 2 of 2)
The steps and any description are KEGG's general ones. This genome's genes are matched to them by orthology.

[Further reactions]
* Chorismate <=> Prephenate (R01715, EC 5.4.99.5). Catalysed by chorismate mutase / prephenate dehydratase: pheA (V4D30_09285).
* Prephenate <=> Phenylpyruvate. Prephenate <=> Phenylpyruvate + H2O + CO2 (R01373, EC 4.2.1.51). Catalysed by chorismate mutase / prephenate dehydratase: pheA.
* Phenylpyruvate <=> L-Phenylalanine. L-Phenylalanine + 2-Oxoglutarate <=> Phenylpyruvate + L-Glutamate (R00694, EC 2.6.1.1, 2.6.1.9). Catalysed by aspartate aminotransferase: V4D30_08855; histidinol-phosphate aminotransferase: hisC.
* Fe-coproporphyrin III <=> Heme. Fe-coproporphyrin III + 2 S-Adenosyl-L-methionine <=> Heme + 2 CO2 + 2 5'-Deoxyadenosine + 2 L-Methionine (R12002, EC 1.3.98.6). Catalysed by AdoMet-dependent heme synthase: V4D30_01520.
* L-Arogenate <=> L-Phenylalanine. L-Arogenate <=> L-Phenylalanine + H2O + CO2 (R00691, EC 4.2.1.51). Catalysed by chorismate mutase / prephenate dehydratase: pheA.
* trans,trans-Farnesyl diphosphate <=> di-trans,poly-cis-Undecaprenyl diphosphate. trans,trans-Farnesyl diphosphate + 8 Isopentenyl diphosphate <=> di-trans,poly-cis-Undecaprenyl diphosphate + 8 Diphosphate (R06447, EC 2.5.1.31). Catalysed by undecaprenyl diphosphate synthase: V4D30_06955.
* trans,trans-Farnesyl diphosphate <=> all-trans-Octaprenyl diphosphate. trans,trans-Farnesyl diphosphate + 5 Isopentenyl diphosphate <=> all-trans-Octaprenyl diphosphate + 5 Diphosphate (R09248, EC 2.5.1.90). Catalysed by octaprenyl-diphosphate synthase: V4D30_06510.
* Acyl-carrier protein + Malonyl-CoA <=> Malonyl-[acyl-carrier protein]. Malonyl-CoA + Acyl-carrier protein <=> CoA + Malonyl-[acyl-carrier protein] (R01626, EC 2.3.1.39). Catalysed by [acyl-carrier-protein] S-malonyltransferase: fabD (V4D30_05750).
* Acetyl-CoA <=> Malonyl-CoA. ATP + Acetyl-CoA + HCO3- <=> ADP + Orthophosphate + Malonyl-CoA (R00742, EC 6.4.1.2). Catalysed by acetyl-CoA carboxylase, biotin carboxylase subunit: accC (V4D30_05660); acetyl-CoA carboxylase carboxyl transferase subunit alpha: V4D30_04850; acetyl-CoA carboxylase carboxyl transferase subunit beta: accD (V4D30_09780); acetyl-CoA carboxylase biotin carboxyl carrier protein: accB (V4D30_05665).
* Acetate <=> Acetyl-CoA. ATP + Acetate + CoA <=> AMP + Diphosphate + Acetyl-CoA (R00235, EC 6.2.1.1). Catalysed by acetyl-CoA synthetase: V4D30_00265, acs (V4D30_07570).
* cis-beta-D-Glucosyl-2-hydroxycinnamate <=> cis-2-Hydroxycinnamate. cis-beta-D-Glucosyl-2-hydroxycinnamate + H2O <=> cis-2-Hydroxycinnamate + D-Glucose (R04998, EC 3.2.1.21). Catalysed by beta-glucosidase: V4D30_00105; beta-glucosidase: V4D30_07780.
* Malonyl-CoA <=> Dodecanoyl-[acyl-carrier protein]. Malonyl-CoA + Acetyl-CoA <=> Dodecanoyl-[acyl-carrier protein] (R11671). Catalysed by 3-oxoacyl-[acyl-carrier protein] reductase: fabG (V4D30_01330); [acyl-carrier-protein] S-malonyltransferase: fabD.
* L-Aspartate <=> Oxaloacetate. L-Aspartate + 2-Oxoglutarate <=> Oxaloacetate + L-Glutamate (R00355, EC 2.6.1.1). Catalysed by aspartate aminotransferase: V4D30_08855.
* Pyruvate <=> Phosphoenolpyruvate. ATP + Pyruvate + H2O <=> AMP + Phosphoenolpyruvate + Orthophosphate (R00199, EC 2.7.9.2). Catalysed by pyruvate, water dikinase: ppsA (V4D30_03675), V4D30_04665.
* Pyruvate <=> Phosphoenolpyruvate. ATP + Pyruvate <=> ADP + Phosphoenolpyruvate (R00200, EC 2.7.1.40). Catalysed by pyruvate kinase: pyk (V4D30_00175), pyk (V4D30_03090).
* Pyruvate <=> Acetyl-CoA. Pyruvate + CoA + NAD+ <=> Acetyl-CoA + CO2 + NADH + H+ (R00209, EC 1.2.1.104). Catalysed by dihydrolipoyl dehydrogenase: lpdA.
* Pyruvate <=> Acetyl-CoA. 2 Reduced ferredoxin + Acetyl-CoA + CO2 + 2 H+ <=> 2 Oxidized ferredoxin + Pyruvate + CoA (R01196, EC 1.2.7.1, 1.2.7.11). Catalysed by pyruvate ferredoxin oxidoreductase alpha subunit: porA (V4D30_04205); pyruvate ferredoxin oxidoreductase beta subunit: V4D30_04200; pyruvate ferredoxin oxidoreductase delta subunit: V4D30_04210; pyruvate ferredoxin oxidoreductase gamma subunit: V4D30_04215; 2-oxoglutarate/2-oxoacid ferredoxin oxidoreductase subunit alpha: V4D30_02340, V4D30_05420; 2-oxoglutarate/2-oxoacid ferredoxin oxidoreductase subunit beta: V4D30_02335, V4D30_03030.
* 4-Coumarate <=> 4-Hydroxystyrene. 4-Coumarate <=> 4-Hydroxystyrene + CO2 (R02952, EC 4.1.1.102). Catalysed by flavin prenyltransferase: V4D30_01705.
* (S)-4-Hydroxymandelate <=> 4-Hydroxyphenylglyoxylate. (S)-4-Hydroxymandelate + Oxygen <=> 4-Hydroxyphenylglyoxylate + Hydrogen peroxide (R06633, EC 1.1.3.46). Catalysed by 4-hydroxymandelate oxidase: V4D30_07470.
* L-Tyrosine <=> 3-(4-Hydroxyphenyl)pyruvate. L-Tyrosine + 2-Oxoglutarate <=> 3-(4-Hydroxyphenyl)pyruvate + L-Glutamate (R00734, EC 2.6.1.1, 2.6.1.9). Catalysed by aspartate aminotransferase: V4D30_08855; histidinol-phosphate aminotransferase: hisC.
* Geranylgeranyl diphosphate <=> Phytyl diphosphate. Geranylgeranyl diphosphate + 3 H+ + 3 NADPH <=> Phytyl diphosphate + 3 NADP+ (R02063, EC 1.3.1.83). Catalysed by geranylgeranyl diphosphate/geranylgeranyl-bacteriochlorophyllide a reductase: V4D30_00670.
* Dimethylallyl diphosphate <=> tRNA containing 6-isopentenyladenosine. Dimethylallyl diphosphate + tRNA adenine <=> Diphosphate + tRNA containing 6-isopentenyladenosine (R01122, EC 2.5.1.75). Catalysed by tRNA dimethylallyltransferase: miaA (V4D30_01470).
* Dimethylallyl diphosphate <=> 1-Hydroxy-2-methyl-2-butenyl 4-diphosphate. Dimethylallyl diphosphate + 2 Oxidized ferredoxin + H2O <=> 1-Hydroxy-2-methyl-2-butenyl 4-diphosphate + 2 Reduced ferredoxin + 2 H+ (R08210, EC 1.17.7.4). Catalysed by 4-hydroxy-3-methylbut-2-en-1-yl diphosphate reductase: ispH.
* Chorismate <=> 3-[(1-Carboxyvinyl)oxy]benzoate. Chorismate <=> 3-[(1-Carboxyvinyl)oxy]benzoate + H2O (R10666, EC 4.2.1.151). Catalysed by chorismate dehydratase: V4D30_09350.
* 3-[(1-Carboxyvinyl)oxy]benzoate <=> 6-Amino-6-deoxyfutalosine. S-Adenosyl-L-methionine + 3-[(1-Carboxyvinyl)oxy]benzoate + H2O <=> 6-Amino-6-deoxyfutalosine + L-Methionine + HCO3- (R10667, EC 2.5.1.120). Catalysed by aminodeoxyfutalosine synthase: mqnE (V4D30_09385).
* Dehypoxanthine futalosine <=> Cyclic dehypoxanthine futalosine. Dehypoxanthine futalosine + S-Adenosyl-L-methionine <=> Cyclic dehypoxanthine futalosine + 5'-Deoxyadenosine + L-Methionine (R08588, EC 1.21.98.1). Catalysed by cyclic dehypoxanthinyl futalosine synthase: mqnC (V4D30_09380).
* Cyclic dehypoxanthine futalosine <=> 1,4-Dihydroxy-6-naphthoate. Cyclic dehypoxanthine futalosine <=> 1,4-Dihydroxy-6-naphthoate + Glycerone (R08589, EC 4.1.99.29). Catalysed by 5,8-dihydroxy-2-naphthoate synthase: V4D30_05270.
* Menaquinone <=> Menaquinol. Menaquinone + H+ + NADH <=> Menaquinol + NAD+ (R02964, EC 1.6.5.2). Catalysed by NAD(P)H dehydrogenase (quinone): wrbA (V4D30_02355).
* Futalosine <=> Dehypoxanthine futalosine. Futalosine + H2O <=> Dehypoxanthine futalosine + Hypoxanthine (R08587, EC 3.2.2.26). Catalysed by futalosine hydrolase: V4D30_03835.
* Phylloquinol <=> Phylloquinone. Phylloquinone + NADH + H+ <=> Phylloquinol + NAD+ (R03816, EC 1.6.5.2). Catalysed by NAD(P)H dehydrogenase (quinone): wrbA.
* 2-Oxoglutarate <=> Succinyl-CoA. 2 Reduced ferredoxin + Succinyl-CoA + CO2 + 2 H+ <=> 2 Oxidized ferredoxin + 2-Oxoglutarate + CoA (R01197, EC 1.2.7.11, 1.2.7.3). Catalysed by 2-oxoglutarate/2-oxoacid ferredoxin oxidoreductase subunit alpha: V4D30_02340, V4D30_05420; 2-oxoglutarate/2-oxoacid ferredoxin oxidoreductase subunit beta: V4D30_02335, V4D30_03030; 2-oxoglutarate ferredoxin oxidoreductase subunit delta: V4D30_02230; 2-oxoglutarate ferredoxin oxidoreductase subunit gamma: V4D30_03035.
* 2-Oxoglutarate <=> Succinyl-CoA. 2-Oxoglutarate + CoA + NAD+ <=> Succinyl-CoA + CO2 + NADH + H+ (R08549, EC 1.2.1.105). Catalysed by dihydrolipoyl dehydrogenase: lpdA.
* L-Glutamate <=> 2-Oxoglutarate. 2 L-Glutamate + NADP+ <=> L-Glutamine + 2-Oxoglutarate + NADPH + H+ (R00114, EC 1.4.1.13). Catalysed by glutamate synthase (NADPH) large chain: V4D30_08390.
* L-Glutamate <=> L-Glutamyl 5-phosphate. ATP + L-Glutamate <=> ADP + L-Glutamyl 5-phosphate (R00239, EC 2.7.2.11). Catalysed by glutamate 5-kinase: proB (V4D30_05180).
* L-Glutamate <=> N-Acetyl-L-glutamate. Acetyl-CoA + L-Glutamate <=> CoA + N-Acetyl-L-glutamate (R00259, EC 2.3.1.1). Catalysed by amino-acid N-acetyltransferase: V4D30_03040; glutamate N-acetyltransferase / amino-acid N-acetyltransferase: argJ (V4D30_08915).
* N-Acetyl-L-glutamate <=> N-Acetyl-L-glutamate 5-phosphate. ATP + N-Acetyl-L-glutamate <=> ADP + N-Acetyl-L-glutamate 5-phosphate (R02649, EC 2.7.2.8). Catalysed by acetylglutamate kinase: argB (V4D30_00650).
* Uroporphyrinogen I <=> Coproporphyrinogen I. Uroporphyrinogen I <=> Coproporphyrinogen I + 4 CO2 (R04972, EC 4.1.1.37). Catalysed by uroporphyrinogen decarboxylase: hemE.
* Coproporphyrinogen III <=> Coproporphyrin III. Coproporphyrinogen III + 3 Oxygen <=> Coproporphyrin III + 3 Hydrogen peroxide (R04178, EC 1.3.3.15). Catalysed by protoporphyrinogen/coproporphyrinogen III oxidase: hemG.
* Protoporphyrin <=> Magnesium protoporphyrin. ATP + Protoporphyrin + Magnesium cation + H2O <=> ADP + Orthophosphate + Magnesium protoporphyrin + 2 H+ (R03877, EC 6.6.1.1). Catalysed by magnesium chelatase subunit D: V4D30_02635; magnesium chelatase subunit I: V4D30_02630.
* 3-Phospho-D-glycerate <=> 3-Phospho-D-glyceroyl phosphate. ATP + 3-Phospho-D-glycerate <=> ADP + 3-Phospho-D-glyceroyl phosphate (R01512, EC 2.7.2.3). Catalysed by phosphoglycerate kinase: V4D30_03110, V4D30_06860.
* 3-Phospho-D-glycerate <=> 3-Phosphonooxypyruvate. 3-Phospho-D-glycerate + NAD+ <=> 3-Phosphonooxypyruvate + NADH + H+ (R01513, EC 1.1.1.95). Catalysed by D-3-phosphoglycerate dehydrogenase / 2-oxoglutarate reductase: serA (V4D30_03590).
* 2-(2'-Methylthio)ethylmalic acid <=> 3-(2'-Methylthio)ethylmalic acid (R08620, EC 4.2.1.170). Catalysed by 3-isopropylmalate/(R)-2-methylmalate dehydratase large subunit: leuC.
* 2-Oxo-5-methylthiopentanoic acid <=> Homomethionine. 2-Oxo-5-methylthiopentanoic acid + L-Amino acid <=> Homomethionine + 2-Oxo acid (R08622, EC 2.6.1.-). Catalysed by branched-chain amino acid aminotransferase: V4D30_02705.
* L-Homocysteine <=> L-Methionine. 5-Methyltetrahydropteroyltri-L-glutamate + L-Homocysteine <=> Tetrahydropteroyltri-L-glutamate + L-Methionine (R04405, EC 2.1.1.14). Catalysed by 5-methyltetrahydropteroyltriglutamate--homocysteine methyltransferase: metE (V4D30_05390).
* 2-Phospho-D-glycerate <=> Phosphoenolpyruvate. 2-Phospho-D-glycerate <=> Phosphoenolpyruvate + H2O (R00658, EC 4.2.1.11). Catalysed by enolase 1/2/3: eno (V4D30_03305).
* 2-Phospho-D-glycerate <=> 3-Phospho-D-glycerate (R01518, EC 5.4.2.12). Catalysed by 2,3-bisphosphoglycerate-independent phosphoglycerate mutase: V4D30_05295, V4D30_08420.
* Ammonia <=> L-Glutamine. L-Glutamine + H2O <=> L-Glutamate + Ammonia (R00256, EC 6.3.5.5). Catalysed by carbamoyl-phosphate synthase large subunit: carB; carbamoyl-phosphate synthase small subunit: carA.
* L-Proline <=> (S)-1-Pyrroline-5-carboxylate. L-Proline + NAD+ <=> (S)-1-Pyrroline-5-carboxylate + NADH + H+ (R01248, EC 1.5.1.2). Catalysed by pyrroline-5-carboxylate reductase: proC (V4D30_07730).
* L-Proline <=> (S)-1-Pyrroline-5-carboxylate. L-Proline + NADP+ <=> (S)-1-Pyrroline-5-carboxylate + NADPH + H+ (R01251, EC 1.5.1.2). Catalysed by pyrroline-5-carboxylate reductase: proC.
* CDP-diacylglycerol <=> Phosphatidylserine. CDP-diacylglycerol + L-Serine <=> CMP + Phosphatidylserine (R01800, EC 2.7.8.8). Catalysed by CDP-diacylglycerol---serine O-phosphatidyltransferase: pssA (V4D30_01885).
* Phosphatidylserine <=> Phosphatidylethanolamine. Phosphatidylserine <=> Phosphatidylethanolamine + CO2 (R02055, EC 4.1.1.65). Catalysed by phosphatidylserine decarboxylase: V4D30_01880.
* Phosphatidate <=> CDP-diacylglycerol. CTP + Phosphatidate <=> Diphosphate + CDP-diacylglycerol (R01799, EC 2.7.7.41). Catalysed by phosphatidate cytidylyltransferase: V4D30_06960.
* Phosphatidate <=> 1-Acyl-sn-glycerol 3-phosphate. Phosphatidate + CoA <=> 1-Acyl-sn-glycerol 3-phosphate + Acyl-CoA (R02241, EC 2.3.1.51). Catalysed by 1-acyl-sn-glycerol-3-phosphate acyltransferase: V4D30_07000.
* ADP <=> ATP. ATP + NDP <=> ADP + Nucleoside triphosphate (R00331, EC 2.7.4.6). Catalysed by nucleoside-diphosphate kinase: ndk (V4D30_05740).
* L-Glutamate 5-semialdehyde <=> L-Glutamyl 5-phosphate. L-Glutamate 5-semialdehyde + Orthophosphate + NADP+ <=> L-Glutamyl 5-phosphate + NADPH + H+ (R03313, EC 1.2.1.41). Catalysed by glutamate-5-semialdehyde dehydrogenase: V4D30_03460.
* N-Acetyl-L-glutamate 5-semialdehyde <=> N-Acetyl-L-glutamate 5-phosphate. N-Acetyl-L-glutamate 5-semialdehyde + Orthophosphate + NADP+ <=> N-Acetyl-L-glutamate 5-phosphate + NADPH + H+ (R03443, EC 1.2.1.38). Catalysed by N-acetyl-gamma-glutamyl-phosphate reductase: argC (V4D30_09525).
* L-Ornithine <=> Putrescine. L-Ornithine <=> Putrescine + CO2 (R00670, EC 4.1.1.17). Catalysed by ornithine decarboxylase: V4D30_09290.
* S-Adenosylmethioninamine + Putrescine <=> Spermidine. S-Adenosylmethioninamine + Putrescine <=> 5'-Methylthioadenosine + Spermidine (R01920, EC 2.5.1.16). Catalysed by spermidine synthase: speE (V4D30_06865), speE (V4D30_09295).
* sn-Glycerol 3-phosphate <=> Glycerone phosphate. sn-Glycerol 3-phosphate + NAD+ <=> Glycerone phosphate + NADH + H+ (R00842, EC 1.1.1.94). Catalysed by glycerol-3-phosphate dehydrogenase (NAD(P)+): V4D30_00270.
* sn-Glycerol 3-phosphate <=> Glycerone phosphate. sn-Glycerol 3-phosphate + NADP+ <=> Glycerone phosphate + NADPH + H+ (R00844, EC 1.1.1.94). Catalysed by glycerol-3-phosphate dehydrogenase (NAD(P)+): V4D30_00270.
* sn-Glycerol 3-phosphate <=> 1-Acyl-sn-glycerol 3-phosphate. Acyl phosphate + sn-Glycerol 3-phosphate <=> 1-Acyl-sn-glycerol 3-phosphate + Orthophosphate (R12241, EC 2.3.1.275). Catalysed by acyl phosphate:glycerol-3-phosphate acyltransferase: plsY (V4D30_06990).
* D-Ribulose 5-phosphate <=> D-Xylulose 5-phosphate (R01529, EC 5.1.3.1). Catalysed by ribulose-phosphate 3-epimerase: rpe (V4D30_03080), rpe (V4D30_08710).
* 2-Polyprenyl-6-methoxy-1,4-benzoquinone <=> 2-Polyprenyl-3-methyl-6-methoxy-1,4-benzoquinone. 2-Polyprenyl-6-methoxy-1,4-benzoquinone + S-Adenosyl-L-methionine <=> 2-Polyprenyl-3-methyl-6-methoxy-1,4-benzoquinone + S-Adenosyl-L-homocysteine (R08774). Catalysed by demethylmenaquinone methyltransferase / 2-methoxy-6-polyprenyl-1,4-benzoquinol methylase: V4D30_07860.
* D-Fructose 6-phosphate <=> D-Fructose 1,6-bisphosphate. ATP + D-Fructose 6-phosphate <=> ADP + D-Fructose 1,6-bisphosphate (R00756, EC 2.7.1.11). Catalysed by ATP-dependent phosphofructokinase / diphosphate-dependent phosphofructokinase: pfp (V4D30_06340).
* D-Fructose 1,6-bisphosphate <=> Glycerone phosphate + D-Glyceraldehyde 3-phosphate (R01068, EC 4.1.2.13). Catalysed by fructose-bisphosphate aldolase, class II: V4D30_06355.
* D-Glyceraldehyde 3-phosphate <=> Glycerone phosphate (R01015, EC 5.3.1.1). Catalysed by triosephosphate isomerase (TIM): tpiA (V4D30_02750).
* D-Glyceraldehyde 3-phosphate <=> 3-Phospho-D-glyceroyl phosphate. D-Glyceraldehyde 3-phosphate + Orthophosphate + NAD+ <=> 3-Phospho-D-glyceroyl phosphate + NADH + H+ (R01061, EC 1.2.1.12). Catalysed by glyceraldehyde 3-phosphate dehydrogenase (phosphorylating): V4D30_02120, gap (V4D30_03115), gap (V4D30_06855).
* D-Glyceraldehyde 3-phosphate + D-Fructose 6-phosphate <=> D-Erythrose 4-phosphate + D-Xylulose 5-phosphate. D-Fructose 6-phosphate + D-Glyceraldehyde 3-phosphate <=> D-Erythrose 4-phosphate + D-Xylulose 5-phosphate (R01067, EC 2.2.1.1). Catalysed by transketolase: V4D30_02665, V4D30_03120, V4D30_03125, V4D30_05540, V4D30_05545.
* D-Glyceraldehyde 3-phosphate + Sedoheptulose 7-phosphate <=> D-Xylulose 5-phosphate + D-Ribose 5-phosphate. Sedoheptulose 7-phosphate + D-Glyceraldehyde 3-phosphate <=> D-Ribose 5-phosphate + D-Xylulose 5-phosphate (R01641, EC 2.2.1.1). Catalysed by transketolase: V4D30_02665, V4D30_03120, V4D30_03125, V4D30_05540, V4D30_05545.
* D-Ribose 5-phosphate <=> 5-Phospho-alpha-D-ribose 1-diphosphate. ATP + D-Ribose 5-phosphate <=> AMP + 5-Phospho-alpha-D-ribose 1-diphosphate (R01049, EC 2.7.6.1). Catalysed by ribose-phosphate pyrophosphokinase: V4D30_05090.
* D-Ribose 5-phosphate <=> D-Ribulose 5-phosphate (R01056, EC 5.3.1.6). Catalysed by ribose 5-phosphate isomerase B: rpiB (V4D30_03105), rpiB (V4D30_09950).
* D-Glyceraldehyde 3-phosphate + Sedoheptulose 7-phosphate <=> D-Erythrose 4-phosphate + D-Fructose 6-phosphate. Sedoheptulose 7-phosphate + D-Glyceraldehyde 3-phosphate <=> D-Erythrose 4-phosphate + D-Fructose 6-phosphate (R08575, EC 2.2.1.2). Catalysed by transaldolase: fsa (V4D30_03140), fsa (V4D30_06675).
* D-Fructose 6-phosphate <=> D-Fructose 1,6-bisphosphate. D-Fructose 1,6-bisphosphate + H2O <=> D-Fructose 6-phosphate + Orthophosphate (R00762, EC 3.1.3.11). Catalysed by fructose-1,6-bisphosphatase II: glpX (V4D30_06410); fructose-1,6-bisphosphatase I: fbp (V4D30_03095).
* D-Fructose 6-phosphate <=> D-Fructose 1,6-bisphosphate. Diphosphate + D-Fructose 6-phosphate <=> Orthophosphate + D-Fructose 1,6-bisphosphate (R00764, EC 2.7.1.90). Catalysed by ATP-dependent phosphofructokinase / diphosphate-dependent phosphofructokinase: pfp.
* 2-Oxoadipate <=> Glutaryl-CoA. 2-Oxoadipate + CoA + NAD+ <=> Glutaryl-CoA + CO2 + NADH + H+ (R01933, EC 1.2.1.-). Catalysed by dihydrolipoyl dehydrogenase: lpdA.
* Indole <=> L-Tryptophan. L-Serine + Indole <=> L-Tryptophan + H2O (R00674, EC 4.2.1.20). Catalysed by tryptophan synthase alpha chain: trpA; tryptophan synthase beta chain: trpB; tryptophan synthase beta chain: V4D30_08535.
* S-Adenosyl-L-methionine <=> S-Adenosylmethioninamine. S-Adenosyl-L-methionine + H+ <=> S-Adenosylmethioninamine + CO2 (R00178, EC 4.1.1.50). Catalysed by S-adenosylmethionine decarboxylase: speD (V4D30_06870).
* Prephenate <=> 3-(4-Hydroxyphenyl)pyruvate. Prephenate + NAD+ <=> 3-(4-Hydroxyphenyl)pyruvate + CO2 + NADH + H+ (R01728, EC 1.3.1.12). Catalysed by prephenate dehydrogenase: V4D30_09270.
* Isocitrate <=> 2-Oxoglutarate. Isocitrate + NAD+ <=> 2-Oxoglutarate + CO2 + NADH + H+ (R00709, EC 1.1.1.41). Catalysed by isocitrate dehydrogenase (NAD+): V4D30_00575.
* (S)-Malate <=> Fumarate. (S)-Malate <=> Fumarate + H2O (R01082, EC 4.2.1.2). Catalysed by fumarate hydratase subunit alpha: V4D30_09465; fumarate hydratase subunit beta: V4D30_09480.
* D-Glucose 1-phosphate <=> alpha-D-Glucose 6-phosphate (R00959, EC 5.4.2.2). Catalysed by phosphomannomutase / phosphoglucomutase: V4D30_03625.
* alpha-D-Glucose 6-phosphate <=> beta-D-Glucose 6-phosphate (R02739, EC 5.3.1.9). Catalysed by glucose-6-phosphate isomerase: V4D30_08235.
* alpha-D-Glucose 6-phosphate <=> beta-D-Fructose 6-phosphate (R02740, EC 5.3.1.9). Catalysed by glucose-6-phosphate isomerase: V4D30_08235.
* alpha-D-Glucose 6-phosphate <=> D-Fructose 6-phosphate (R13199, EC 5.3.1.9). Catalysed by glucose-6-phosphate isomerase: V4D30_08235.
* D-Glucose 1-phosphate <=> D-Glucose 6-phosphate (R08639, EC 5.4.2.2). Catalysed by phosphomannomutase / phosphoglucomutase: V4D30_03625.
* D-Glucose 6-phosphate <=> D-Glucose. ATP + D-Glucose <=> ADP + D-Glucose 6-phosphate (R00299, EC 2.7.1.2). Catalysed by glucokinase: V4D30_03600.
* D-Glucose 6-phosphate <=> D-Fructose 6-phosphate (R00771, EC 5.3.1.9). Catalysed by glucose-6-phosphate isomerase: V4D30_08235.
* D-Glucose 6-phosphate <=> 1D-myo-Inositol 3-phosphate (R07324, EC 5.5.1.4). Catalysed by myo-inositol-1-phosphate synthase: V4D30_09910.
* 1D-myo-Inositol 3-phosphate <=> myo-Inositol. 1D-myo-Inositol 3-phosphate + H2O <=> myo-Inositol + Orthophosphate (R01187, EC 3.1.3.25). Catalysed by myo-inositol-1(or 4)-monophosphatase: V4D30_01755, V4D30_03155.
* Starch <=> D-Glucose 1-phosphate. Starch + Orthophosphate <=> Amylose + D-Glucose 1-phosphate (R02111, EC 2.4.1.1). Catalysed by glycogen phosphorylase: glgP (V4D30_05275); 4-alpha-glucanotransferase: malQ (V4D30_08370).
* Succinate <=> Fumarate. Quinone + Succinate <=> Hydroquinone + Fumarate (R02164, EC 1.3.5.1). Catalysed by succinate dehydrogenase flavoprotein subunit: sdhA (V4D30_04540); succinate dehydrogenase iron-sulfur subunit: V4D30_04535; succinate dehydrogenase membrane anchor subunit: sdhD (V4D30_04525); succinate dehydrogenase subunit D: sdhC (V4D30_04530).
* Fe-coproporphyrin III <=> Coproporphyrin III. Fe-coproporphyrin III + 2 H+ <=> Coproporphyrin III + Fe2+ (R11329, EC 4.99.1.9). Catalysed by protoporphyrin/coproporphyrin ferrochelatase: hemH.
* Aminofructose 6-phosphate <=> Iminoerythrose 4-phosphate. Aminofructose 6-phosphate + D-Ribose 5-phosphate <=> Iminoerythrose 4-phosphate + Sedoheptulose 7-phosphate (R06590, EC 2.2.1.1). Catalysed by transketolase: V4D30_02665, V4D30_03120, V4D30_03125, V4D30_05540, V4D30_05545.
* AMP <=> ADP. ATP + AMP <=> 2 ADP (R00127, EC 2.7.4.3). Catalysed by adenylate kinase: V4D30_05915.
* IMP <=> 1-(5'-Phosphoribosyl)-5-formamido-4-imidazolecarboxamide. IMP + H2O <=> 1-(5'-Phosphoribosyl)-5-formamido-4-imidazolecarboxamide (R01127, EC 3.5.4.10). Catalysed by phosphoribosylaminoimidazolecarboxamide formyltransferase / IMP cyclohydrolase: purH (V4D30_03780).
* IMP <=> Xanthosine 5'-phosphate. IMP + NAD+ + H2O <=> Xanthosine 5'-phosphate + NADH + H+ (R01130, EC 1.1.1.205). Catalysed by IMP dehydrogenase: guaB (V4D30_06735).
* Xanthosine 5'-phosphate <=> Xanthine. Xanthosine 5'-phosphate + Diphosphate <=> Xanthine + 5-Phospho-alpha-D-ribose 1-diphosphate (R02142, EC 2.4.2.8). Catalysed by hypoxanthine phosphoribosyltransferase: hpt (V4D30_05805).
* Xanthosine 5'-phosphate <=> Xanthosine. Xanthosine 5'-phosphate + H2O <=> Xanthosine + Orthophosphate (R02719, EC 3.1.3.5). Catalysed by 5'/3'-nucleotidase: surE (V4D30_06515).
* Sulfate <=> Adenylyl sulfate. ATP + Sulfate <=> Diphosphate + Adenylyl sulfate (R00529, EC 2.7.7.4). Catalysed by sulfate adenylyltransferase: sat (V4D30_05910).
* L-Asparagine <=> L-Aspartate. ATP + L-Aspartate + L-Glutamine + H2O <=> AMP + Diphosphate + L-Asparagine + L-Glutamate (R00578, EC 6.3.5.4). Catalysed by asparagine synthase (glutamine-hydrolysing): asnB (V4D30_01280).
* Ethanol <=> Acetaldehyde. Ethanol + NAD+ <=> Acetaldehyde + NADH + H+ (R00754, EC 1.1.1.1). Catalysed by alcohol dehydrogenase, propanol-preferring: V4D30_01985.
* 5-Phosphoribosylamine <=> 5-Phospho-alpha-D-ribose 1-diphosphate. 5-Phosphoribosylamine + Diphosphate + L-Glutamate <=> L-Glutamine + 5-Phospho-alpha-D-ribose 1-diphosphate + H2O (R01072, EC 2.4.2.14). Catalysed by amidophosphoribosyltransferase: purF (V4D30_02110).
* L-Leucine <=> 4-Methyl-2-oxopentanoate. L-Leucine + 2-Oxoglutarate <=> 4-Methyl-2-oxopentanoate + L-Glutamate (R01090, EC 2.6.1.42). Catalysed by branched-chain amino acid aminotransferase: V4D30_02705.
* beta-D-Glucose <=> beta-D-Glucose 6-phosphate. ATP + beta-D-Glucose <=> ADP + beta-D-Glucose 6-phosphate (R01600, EC 2.7.1.2). Catalysed by glucokinase: V4D30_03600.
* Apo-[acyl-carrier protein] <=> Acyl-carrier protein. CoA + Apo-[acyl-carrier protein] <=> Adenosine 3',5'-bisphosphate + Acyl-carrier protein (R01625, EC 2.7.8.7). Catalysed by holo-[acyl-carrier protein] synthase: acpS (V4D30_09760).
* alpha-D-Glucose <=> alpha-D-Glucose 6-phosphate. ATP + alpha-D-Glucose <=> ADP + alpha-D-Glucose 6-phosphate (R01786, EC 2.7.1.2). Catalysed by glucokinase: V4D30_03600.
* N-Acetylornithine <=> N-Acetyl-L-glutamate 5-semialdehyde. N-Acetylornithine + 2-Oxoglutarate <=> N-Acetyl-L-glutamate 5-semialdehyde + L-Glutamate (R02283, EC 2.6.1.11). Catalysed by acetylornithine/N-succinyldiaminopimelate aminotransferase: V4D30_00215.
* Prunasin <=> Mandelonitrile. Prunasin + H2O <=> Mandelonitrile + D-Glucose (R02558, EC 3.2.1.21). Catalysed by beta-glucosidase: V4D30_00105; beta-glucosidase: V4D30_07780.
* Prunasin <=> Amygdalin. Prunasin + D-Glucose <=> Amygdalin + H2O (R02985, EC 3.2.1.21). Catalysed by beta-glucosidase: V4D30_00105; beta-glucosidase: V4D30_07780.
* 5-Phosphoribosylamine <=> 5'-Phosphoribosylglycinamide. ATP + 5-Phosphoribosylamine + Glycine <=> ADP + Orthophosphate + 5'-Phosphoribosylglycinamide (R04144, EC 6.3.4.13). Catalysed by phosphoribosylamine---glycine ligase: purD (V4D30_03790).
* 5'-Phosphoribosylglycinamide <=> 5'-Phosphoribosyl-N-formylglycinamide. 10-Formyltetrahydrofolate + 5'-Phosphoribosylglycinamide <=> Tetrahydrofolate + 5'-Phosphoribosyl-N-formylglycinamide (R04325, EC 2.1.2.2). Catalysed by phosphoribosylglycinamide formyltransferase 1: purN (V4D30_01530).
* 5'-Phosphoribosyl-N-formylglycinamide <=> 2-(Formamido)-N1-(5'-phosphoribosyl)acetamidine. ATP + 5'-Phosphoribosyl-N-formylglycinamide + L-Glutamine + H2O <=> ADP + Orthophosphate + 2-(Formamido)-N1-(5'-phosphoribosyl)acetamidine + L-Glutamate (R04463, EC 6.3.5.3). Catalysed by phosphoribosylformylglycinamidine synthase: purL (V4D30_03690).
* 2-(Formamido)-N1-(5'-phosphoribosyl)acetamidine <=> Aminoimidazole ribotide. ATP + 2-(Formamido)-N1-(5'-phosphoribosyl)acetamidine <=> ADP + Orthophosphate + Aminoimidazole ribotide (R04208, EC 6.3.3.1). Catalysed by phosphoribosylformylglycinamidine cyclo-ligase: purM (V4D30_04310).
* 5-Carboxyamino-1-(5-phospho-D-ribosyl)imidazole <=> 1-(5-Phospho-D-ribosyl)-5-amino-4-imidazolecarboxylate (R07405, EC 5.4.99.18). Catalysed by 5-(carboxyamino)imidazole ribonucleotide mutase: purE (V4D30_01415).
* 1-(5-Phospho-D-ribosyl)-5-amino-4-imidazolecarboxylate <=> 1-(5'-Phosphoribosyl)-5-amino-4-(N-succinocarboxamide)-imidazole. ATP + 1-(5-Phospho-D-ribosyl)-5-amino-4-imidazolecarboxylate + L-Aspartate <=> ADP + Orthophosphate + 1-(5'-Phosphoribosyl)-5-amino-4-(N-succinocarboxamide)-imidazole (R04591, EC 6.3.2.6). Catalysed by phosphoribosylaminoimidazole-succinocarboxamide synthase: V4D30_05315.
* 1-(5'-Phosphoribosyl)-5-amino-4-(N-succinocarboxamide)-imidazole <=> 1-(5'-Phosphoribosyl)-5-amino-4-imidazolecarboxamide. 1-(5'-Phosphoribosyl)-5-amino-4-(N-succinocarboxamide)-imidazole <=> Fumarate + 1-(5'-Phosphoribosyl)-5-amino-4-imidazolecarboxamide (R04559, EC 4.3.2.2). Catalysed by adenylosuccinate lyase: purB (V4D30_09800).
* 1-(5'-Phosphoribosyl)-5-amino-4-imidazolecarboxamide <=> 1-(5'-Phosphoribosyl)-5-formamido-4-imidazolecarboxamide. 10-Formyltetrahydrofolate + 1-(5'-Phosphoribosyl)-5-amino-4-imidazolecarboxamide <=> Tetrahydrofolate + 1-(5'-Phosphoribosyl)-5-formamido-4-imidazolecarboxamide (R04560, EC 2.1.2.3). Catalysed by phosphoribosylaminoimidazolecarboxamide formyltransferase / IMP cyclohydrolase: purH.
* 2-Octaprenyl-6-methoxy-1,4-benzoquinone <=> 2-Octaprenyl-3-methyl-6-methoxy-1,4-benzoquinone. 2-Octaprenyl-6-methoxy-1,4-benzoquinone + S-Adenosyl-L-methionine <=> 2-Octaprenyl-3-methyl-6-methoxy-1,4-benzoquinone + S-Adenosyl-L-homocysteine (R04990). Catalysed by demethylmenaquinone methyltransferase / 2-methoxy-6-polyprenyl-1,4-benzoquinol methylase: V4D30_07860.
* Bacteriochlorophyll a <=> Geranylgeranyl bacteriochlorophyllide a. Bacteriochlorophyll a + 3 NADP+ <=> Geranylgeranyl bacteriochlorophyllide a + 3 NADPH + 3 H+ (R11226, EC 1.3.1.111). Catalysed by geranylgeranyl diphosphate/geranylgeranyl-bacteriochlorophyllide a reductase: V4D30_00670.
* UDP-glucose <=> D-Glucose 1-phosphate. UTP + D-Glucose 1-phosphate <=> Diphosphate + UDP-glucose (R00289, EC 2.7.7.9). Catalysed by UTP--glucose-1-phosphate uridylyltransferase: galU (V4D30_03925).
* UDP-glucose <=> alpha,alpha'-Trehalose 6-phosphate. UDP-glucose + alpha-D-Glucose 6-phosphate <=> UDP + alpha,alpha'-Trehalose 6-phosphate (R02737, EC 2.4.1.15). Catalysed by trehalose 6-phosphate synthase: V4D30_07615.
* alpha,alpha'-Trehalose 6-phosphate <=> alpha,alpha-Trehalose. alpha,alpha'-Trehalose 6-phosphate + H2O <=> alpha,alpha-Trehalose + Orthophosphate (R02778, EC 3.1.3.12). Catalysed by trehalose 6-phosphate phosphatase: otsB (V4D30_07610).
* Enzyme N6-(dihydrolipoyl)lysine + NAD+ <=> Enzyme N6-(lipoyl)lysine + NADH + H+ (R07618, EC 1.8.1.4). Catalysed by dihydrolipoyl dehydrogenase: lpdA.

[Other genes on the map]
* ppdK (V4D30_02760): (GenBank) pyruvate, phosphate dikinase [K01006; EC 2.7.9.1]
* plsX (V4D30_05580): (GenBank) phosphate acyltransferase PlsX [K03621; EC 2.3.1.274]

Name of this pathway: Biosynthesis of secondary metabolites - Thermodesulfovibrio autotrophicus
KEGG pathway taut01110

[Modules complete in this genome]
* Lysine biosynthesis, DAP aminotransferase pathway, aspartate => lysine (M00527)
* Valine/isoleucine biosynthesis, pyruvate => valine / 2-oxobutanoate => isoleucine (M00019)
* Shikimate pathway, phosphoenolpyruvate + erythrose-4P => chorismate (M00022)
* Tryptophan biosynthesis, chorismate => tryptophan (M00023)
* Pantothenate biosynthesis, valine/L-aspartate => pantothenate (M00119)
* Leucine biosynthesis, 2-oxoisovalerate => 2-oxoisocaproate (M00432)
* dTDP-L-Rha biosynthesis, Glc-1P => dTDP-L-Rha (M00793)
